One subsystem of AGORA2 Bacillus cereus BAG2O 3, a genome-scale metabolic model of Bacillus cereus BAG2O 3, version 2.01: 8 reactions and 13 genes.

1. Alanyl Aminopeptidase (Cys-Gly), EC 3.4.11.1, 3.4.11.2, 3.4.11.23, 3.4.13.-, 3.4.13.18
   L-cysteinylglycine + H2O => L-cysteine + Glycine  (cytosol)
   Genes: (ICS_RS01070 or WP_016088590.1 or ICS_RS20065 or ICS_RS27000) or ICS_RS03025 or (ICS_RS08580 or ICS_RS06860) or ICS_RS15940

2. Gamma-Glutamylcysteine Synthetase, EC 6.3.2.2
   ATP + L-cysteine + L-glutamate => ADP + gamma-L-Glutamyl-L-cysteine + H+ + phosphate  (cytosol)

3. Glutathione Synthetase, EC 6.3.2.3
   ATP + gamma-L-Glutamyl-L-cysteine + Glycine => ADP + Reduced glutathione + H+ + phosphate  (cytosol)

4. Glutathione: 15-HPETE oxidoreductase
   15(S)-HPETE(1-) + 2 Reduced glutathione <=> Oxidized glutathione + H2O + (15S)-15-Hydroxy-5,8,11-cis-13-trans-eicosatetraenoate  (cytosol)
   Genes: WP_000219426.1

5. Glutathione Peroxidase, EC 1.11.1.9
   2 Reduced glutathione + Hydrogen peroxide => Oxidized glutathione + 2 H2O  (cytosol)
   Genes: WP_000219426.1 or WP_000219426.1

6. 5-Oxoproline Amidohydrolase (ATP-Hydrolysing) (Ir), EC 3.5.2.9
   5-oxoprolinate + ATP + 2 H2O => ADP + L-glutamate + H+ + phosphate  (cytosol)
   Genes: ICS_RS01010 or WP_001209831.1

7. Gamma-glutamyltransferase, EC 2.3.2.2
   L-cysteinylglycine + L-glutamate => Reduced glutathione + H2O  (cytosol)

8. trypanothione:hydroperoxide oxidoreductase
   N1,N8-Bis(glutathionyl)spermidine + Hydroperoxide <=> H2O + ROH + Trypanothione disulfide  (cytosol)
   Genes: WP_000924422.1 or WP_016089407.1

Genes: ICS_RS01070, WP_016088590.1, ICS_RS20065, ICS_RS27000, ICS_RS03025, ICS_RS08580, ICS_RS06860, ICS_RS15940, WP_000219426.1, ICS_RS01010, WP_001209831.1, WP_000924422.1, WP_016089407.1

Subsystem: Glutathione metabolism